P1_G3 (Mvgnu/glyclact): Transport (part 1 of 2)
Organism: an organism or community that the file does not name
189 reactions and 159 genes.
The model file names no subsystems; reactions are grouped by the subsystem or pathway that their identifiers have in BiGG, VMH, KEGG or MetaCyc, so a group may be only a fragment of its pathway.

1. 2  hydroxymethyl phenol transport inout via proton symport (2HXMPt6)
   2 Hydroxymethyl phenol [extracellular space] + H+ [extracellular space] ⇌ 2 Hydroxymethyl phenol [cytosol] + H+ [cytosol]
   MetaNetX MNXR94804

2. 2 Phosphoglycolate transport inout via proton symport (2PGLYCt6)
   2-Phosphoglycolate [extracellular space] + H+ [extracellular space] ⇌ 2-Phosphoglycolate [cytosol] + H+ [cytosol]
   MetaNetX MNXR94822

3. 4-hydroxy-L-threonine transport (4HTHRtex)
   4-Hydroxy-L-threonine [extracellular space] ⇌ 4-Hydroxy-L-threonine [periplasm]
   Genes: IHANNKHC_00311 or IHANNKHC_02286 or IHANNKHC_02704
   MetaNetX MNXR95025

4. Acetoacetate transport (transport mechanism unknown - evidence from biolog data) (ACAC_Et)
   Acetoacetate [extracellular space] ⇌ Acetoacetate [cytosol]

5. N-Acetyl-D-glucosamine transport via PEP:Pyr PTS (ACGApts)
   N-Acetyl-D-glucosamine [extracellular space] + Phosphoenolpyruvate [cytosol] → N-Acetyl-D-glucosamine 6-phosphate [cytosol] + Pyruvate [cytosol]
   Genes: IHANNKHC_00787 or (IHANNKHC_00787 and IHANNKHC_02116) or (IHANNKHC_00787 and IHANNKHC_02891)
   MetaNetX MNXR95253

6. Galactose transport via PTS (GALpts)
   D-Galactose [extracellular space] + Phosphoenolpyruvate [cytosol] ⇌ D-Galactose 6-phosphate [cytosol] + Pyruvate [cytosol]
   Genes: IHANNKHC_00787

7. Adenosine transport in via proton symport (ADNt2)
   Adenosine [extracellular space] + H+ [extracellular space] → Adenosine [cytosol] + H+ [cytosol]
   Genes: IHANNKHC_00010
   Rhea 29987, 29988; MetaNetX MNXR95461

8. Dipeptide transport via ABC system ala-gln (ALAGLNtr)
   Ala-Gln [extracellular space] + ATP [cytosol] + H2O [cytosol] → ADP [cytosol] + Ala-Gln [cytosol] + H+ [cytosol] + Phosphate [cytosol]

9. Dipeptide transport via ABC system ala-gly (ALAGLYtr)
   L-alanylglycine [extracellular space] + ATP [cytosol] + H2O [cytosol] → ADP [cytosol] + L-alanylglycine [cytosol] + H+ [cytosol] + Phosphate [cytosol]

10. Dipeptide transport via ABC system ala-his (ALAHIStr)
   Ala-His [extracellular space] + ATP [cytosol] + H2O [cytosol] → ADP [cytosol] + Ala-His [cytosol] + H+ [cytosol] + Phosphate [cytosol]

11. Dipeptide transport via ABC system ala-leu (ALALEUt)
   Ala-Leu [extracellular space] + ATP [cytosol] + H2O [cytosol] → ADP [cytosol] + Ala-Leu [cytosol] + H+ [cytosol] + Phosphate [cytosol]

12. Dipeptide transport via ABC system ala-thr (ALATHRtr)
   Ala-L-Thr-L [extracellular space] + ATP [cytosol] + H2O [cytosol] → ADP [cytosol] + Ala-L-Thr-L [cytosol] + H+ [cytosol] + Phosphate [cytosol]

13. L-alanine transport via ABC system (ALAabc)
   L-Alanine [extracellular space] + ATP [cytosol] + H2O [cytosol] → ADP [cytosol] + L-Alanine [cytosol] + H+ [cytosol] + Phosphate [cytosol]
   Genes: IHANNKHC_00284 or IHANNKHC_03916 or IHANNKHC_04004 or (IHANNKHC_01275 and IHANNKHC_01278)
   MetaNetX MNXR95703

14. D-Allose transport (transport mechanism unknown - evidence from biolog data) (ALL_D_Et)
   D-Allose [extracellular space] ⇌ D-Allose [cytosol]

15. Arbutin transport via PEPPyr PTS (ARBTpts)
   Arbutin [extracellular space] + Phosphoenolpyruvate [cytosol] → Arbutin 6-phosphate [cytosol] + Pyruvate [cytosol]
   Genes: IHANNKHC_00787 or (IHANNKHC_00787 and IHANNKHC_01789 and IHANNKHC_02116)
   Rhea 34943, 34944; MetaNetX MNXR95932

16. L-arabinose transport via proton symport (ARBt2r)
   L-Arabinose [extracellular space] + H+ [extracellular space] → L-Arabinose [cytosol] + H+ [cytosol]
   Genes: IHANNKHC_00485 or IHANNKHC_01383
   MetaNetX MNXR95936

17. L-ascorbate transport via PEP:Pyr PTS (ASCBpts)
   L-Ascorbate [extracellular space] + Phosphoenolpyruvate [cytosol] → L-ascorbate-6-phosphate [cytosol] + Pyruvate [cytosol]
   Genes: IHANNKHC_00787 and IHANNKHC_01839 and IHANNKHC_01840

18. Arsenite transport via diffusion (extracellular to cytoplasm) (ASO3tex_1)
   Arsenite [cytosol] ⇌ Arsenite [extracellular space]
   Genes: IHANNKHC_01473

19. Arsenate transporter (ASO4t)
   Arsenate [cytosol] → Arsenate [extracellular space]
   Genes: IHANNKHC_01473

20. L-aspartate transport via ABC system (ASPabc), EC 3.6.3.21
   L-Aspartate [extracellular space] + ATP [cytosol] + H2O [cytosol] → ADP [cytosol] + L-Aspartate [cytosol] + H+ [cytosol] + Phosphate [cytosol]
   Genes: IHANNKHC_00149 or IHANNKHC_00284 or IHANNKHC_03916 or IHANNKHC_04004 or (IHANNKHC_00149 and IHANNKHC_00150)
   Rhea 29039, 29040; MetaNetX MNXR96103

21. R R  butanediol transport (BTDt_RR)
   R R 2 3 Butanediol [cytosol] ⇌ R R 2 3 Butanediol [extracellular space]
   MetaNetX MNXR96329

22. Biotin ABC transporter (BTNt)
   ATP [cytosol] + Biotin [extracellular space] + H2O [cytosol] → ADP [cytosol] + Biotin [cytosol] + H+ [cytosol] + Phosphate [cytosol]
   Genes: IHANNKHC_01083 and IHANNKHC_01084

23. Butanesulfonate transport via ABC system (BUTSabc)
   ATP [cytosol] + Butanesulfonate [extracellular space] + H2O [cytosol] → ADP [cytosol] + Butanesulfonate [cytosol] + H+ [cytosol] + Phosphate [cytosol]
   Genes: IHANNKHC_01636 and IHANNKHC_02586
   MetaNetX MNXR96350

24. Benzaldehyde transport (BZALt)
   Benzaldehyde [cytosol] ⇌ Benzaldehyde [extracellular space]

25. Cadmium transport out via ABC system (CD2abc1), EC 3.6.3.3, 3.6.3.46
   ATP [cytosol] + Cadmium [cytosol] + H2O [cytosol] → ADP [cytosol] + Cadmium [extracellular space] + H+ [cytosol] + Phosphate [cytosol]
   Rhea 12132, 12133; MetaNetX MNXR96495

26. MNXR1163 (CHSTEROLt_1)
   ATP [cytosol] + Chsterol c [extracellular space] + H2O [cytosol] → ADP [cytosol] + Chsterol c [cytosol] + H+ [cytosol] + Phosphate [cytosol]

27. Citrulline reversible transport via proton symport (CITRt2r)
   L-Citrulline [extracellular space] + H+ [extracellular space] → L-Citrulline [cytosol] + H+ [cytosol]
   MetaNetX MNXR96737

28. Citrate transport in via Mn complex (CITt11)
   Citrate [extracellular space] + H+ [extracellular space] + Manganese [extracellular space] → Citrate [cytosol] + H+ [cytosol] + Manganese [cytosol]
   Genes: IHANNKHC_03554
   MetaNetX MNXR96741

29. Citrate transport in via Ni complex (CITt12)
   Citrate [extracellular space] + H+ [extracellular space] + Nickel [extracellular space] → Citrate [cytosol] + H+ [cytosol] + Nickel [cytosol]
   Genes: IHANNKHC_03554
   MetaNetX MNXR96742

30. Citrate transport in via Ca complex (CITt14)
   Calcium [extracellular space] + Citrate [extracellular space] + H+ [extracellular space] → Calcium [cytosol] + Citrate [cytosol] + H+ [cytosol]
   Genes: IHANNKHC_03554
   MetaNetX MNXR96744

31. Chromate transport out via proton antiport (CRO4t3)
   Chromate [cytosol] + H+ [extracellular space] → Chromate [extracellular space] + H+ [cytosol]
   MetaNetX MNXR96913

32. Cytosine transport in via proton symport (CSNt2)
   Cytosine [extracellular space] + H+ [extracellular space] → Cytosine [cytosol] + H+ [cytosol]
   Genes: IHANNKHC_00010 or IHANNKHC_01501 or IHANNKHC_04032
   Rhea 29935, 29936; MetaNetX MNXR96929

33. L-cysteine transport via ABC system (CYSabc), EC 3.6.3.21
   ATP [cytosol] + L-Cysteine [extracellular space] + H2O [cytosol] → ADP [cytosol] + L-Cysteine [cytosol] + H+ [cytosol] + Phosphate [cytosol]
   Genes: IHANNKHC_00284 or IHANNKHC_03916 or IHANNKHC_04004 or (IHANNKHC_00286 and IHANNKHC_03386 and IHANNKHC_03735)
   Rhea 29783, 29784; MetaNetX MNXR97025

34. Major Facilitator(MFS) TCDB:2.A.1.14.6 (Clt)
   Chloride [extracellular space] ⇌ Chloride [cytosol]
   Genes: IHANNKHC_01453
   Rhea 29823, 29824; MetaNetX MNXR96797

35. D-alanine transport via proton symport (DALAt2r)
   D-Alanine [extracellular space] + H+ [extracellular space] → D-Alanine [cytosol] + H+ [cytosol]
   Genes: IHANNKHC_03158 or IHANNKHC_03187
   Rhea 28903, 28904; MetaNetX MNXR97135

36. Dodecanoate transport via proton symport (DDCAt2pp)
   Dodecanoate (n-C12:0) [periplasm] + H+ [periplasm] → Dodecanoate (n-C12:0) [cytosol] + H+ [cytosol]
   Genes: IHANNKHC_03962
   MetaNetX MNXR97210

37. Dipeptide transport via ABC system  ala asp (DIPEPabc1)
   Ala L asp L [extracellular space] + ATP [cytosol] + H2O [cytosol] → ADP [cytosol] + Ala L asp L [cytosol] + H+ [cytosol] + Phosphate [cytosol]
   Genes: IHANNKHC_00328 and IHANNKHC_00915
   Rhea 37263, 37264; MetaNetX MNXR97467

38. Dipeptide transport via ABC system  gly glu (DIPEPabc10)
   ATP [cytosol] + Gly glu L [extracellular space] + H2O [cytosol] → ADP [cytosol] + Gly glu L [cytosol] + H+ [cytosol] + Phosphate [cytosol]
   Genes: IHANNKHC_00328 and IHANNKHC_00915
   MetaNetX MNXR97468

39. Dipeptide transport via ABC system  met ala (DIPEPabc12)
   ATP [cytosol] + H2O [cytosol] + Met L ala L C8H16N2O3S [extracellular space] → ADP [cytosol] + H+ [cytosol] + Met L ala L C8H16N2O3S [cytosol] + Phosphate [cytosol]
   Genes: IHANNKHC_00328 and IHANNKHC_00915
   MetaNetX MNXR97470

40. Dipeptide transport via ABC system  gly asp (DIPEPabc13)
   ATP [cytosol] + Gly asp L [extracellular space] + H2O [cytosol] → ADP [cytosol] + Gly asp L [cytosol] + H+ [cytosol] + Phosphate [cytosol]
   Genes: IHANNKHC_00328 and IHANNKHC_00915
   MetaNetX MNXR142734

41. Dipeptide transport via ABC system  gly pro L (DIPEPabc14)
   ATP [cytosol] + Gly pro L C7H12N2O3 [extracellular space] + H2O [cytosol] → ADP [cytosol] + Gly pro L C7H12N2O3 [cytosol] + H+ [cytosol] + Phosphate [cytosol]
   Genes: IHANNKHC_00328 and IHANNKHC_00915
   MetaNetX MNXR97472

42. Dipeptide transport via ABC system  cgly (DIPEPabc15)
   ATP [cytosol] + Cys Gly [extracellular space] + H2O [cytosol] → ADP [cytosol] + Cys Gly [cytosol] + H+ [cytosol] + Phosphate [cytosol]
   Genes: IHANNKHC_00328 and IHANNKHC_00915
   MetaNetX MNXR96656

43. Dipeptide transport via ABC system  ala glu (DIPEPabc3)
   Ala L glu L [extracellular space] + ATP [cytosol] + H2O [cytosol] → ADP [cytosol] + Ala L glu L [cytosol] + H+ [cytosol] + Phosphate [cytosol]
   Genes: IHANNKHC_00328 and IHANNKHC_00915
   MetaNetX MNXR97474

44. Dipeptide transport via ABC system  gly asn (DIPEPabc8)
   ATP [cytosol] + Gly asn L [extracellular space] + H2O [cytosol] → ADP [cytosol] + Gly asn L [cytosol] + H+ [cytosol] + Phosphate [cytosol]
   Genes: IHANNKHC_00328 and IHANNKHC_00915
   MetaNetX MNXR97479

45. D-serine transport via proton symport (DSERt2)
   H+ [extracellular space] + D-Serine [extracellular space] → H+ [cytosol] + D-Serine [cytosol]
   Genes: IHANNKHC_03158
   MetaNetX MNXR97798

46. 1-deoxy-d-xyluose transport (DXYLUDtex)
   1-deoxy-D-xylulose [extracellular space] ⇌ 1-deoxy-D-xylulose [periplasm]
   Genes: IHANNKHC_00311 or IHANNKHC_02286 or IHANNKHC_02704
   Rhea 28446, 28447; MetaNetX MNXR97833

47. Ethanesulfonate transport via ABC system (ETHSabc)
   ATP [cytosol] + Ethanesulfonate [extracellular space] + H2O [cytosol] → ADP [cytosol] + Ethanesulfonate [cytosol] + H+ [cytosol] + Phosphate [cytosol]
   Genes: IHANNKHC_01636 and IHANNKHC_02586
   MetaNetX MNXR97977

48. Iron (II) transport via ABC system (FE2abc)
   ATP [cytosol] + Fe2+ [extracellular space] + H2O [cytosol] → ADP [cytosol] + Fe2+ [cytosol] + H+ [cytosol] + Phosphate [cytosol]
   Genes: IHANNKHC_00931 or IHANNKHC_00933 or IHANNKHC_00934 or IHANNKHC_00961 or IHANNKHC_00963 or IHANNKHC_01858 or (IHANNKHC_00963 and IHANNKHC_03250 and IHANNKHC_03252)
   MetaNetX MNXR99504

49. Iron transport from ferric-dicitrate via ABC system (FE3DCITabc)
   ATP [cytosol] + Fe(III)dicitrate [extracellular space] + H2O [cytosol] → ADP [cytosol] + 2 Citrate [cytosol] + Iron (Fe3+) [cytosol] + H+ [cytosol] + Phosphate [cytosol]
   Genes: IHANNKHC_03250 and IHANNKHC_03252

50. Ferric iron uptake, plasma membrane (FE3t)
   Iron (Fe3+) [extracellular space] ⇌ Iron (Fe3+) [cytosol]
   Genes: IHANNKHC_02033 or (IHANNKHC_02033 and IHANNKHC_02034)
   Rhea 34971, 34972; MetaNetX MNXR99522

51. Iron (III) transport via ABC system (FE3abc), EC 3.6.3.30
   ATP [cytosol] + Iron (Fe3+) [extracellular space] + H2O [cytosol] → ADP [cytosol] + Iron (Fe3+) [cytosol] + H+ [cytosol] + Phosphate [cytosol]
   Genes: IHANNKHC_00097 or IHANNKHC_04793
   Rhea 12332, 12333; MetaNetX MNXR99525

52. Iron  III  dicitrate transport via ABC system (FEDCabc)
   ATP [cytosol] + 2 Citrate [extracellular space] + Iron (Fe3+) [extracellular space] + H2O [cytosol] → ADP [cytosol] + 2 Citrate [cytosol] + Iron (Fe3+) [cytosol] + H+ [cytosol] + Phosphate [cytosol]
   Genes: IHANNKHC_03238 or IHANNKHC_04793 or (IHANNKHC_00910 and IHANNKHC_04793) or (IHANNKHC_00911 and IHANNKHC_04793) or (IHANNKHC_00912 and IHANNKHC_04793) or (IHANNKHC_00910 and IHANNKHC_00911 and IHANNKHC_04793) or (IHANNKHC_00910 and IHANNKHC_00912 and IHANNKHC_04793) or (IHANNKHC_00911 and IHANNKHC_00912 and IHANNKHC_04793) or (IHANNKHC_00961 and IHANNKHC_03251 and IHANNKHC_03252) or (IHANNKHC_00910 and IHANNKHC_00911 and IHANNKHC_00912 and IHANNKHC_04793)
   MetaNetX MNXR99538

53. Formate transport in via proton symport (FORt2)
   Formate [extracellular space] + H+ [extracellular space] → Formate [cytosol] + H+ [cytosol]
   Genes: IHANNKHC_04965
   MetaNetX MNXR99621

54. D-fructose transport via PEP:Pyr PTS (FRUpts)
   D-Fructose [extracellular space] + Phosphoenolpyruvate [cytosol] → D-Fructose 1-phosphate [cytosol] + Pyruvate [cytosol]
   Genes: IHANNKHC_00787 or (IHANNKHC_00787 and IHANNKHC_02118) or (IHANNKHC_00787 and IHANNKHC_03363) or (IHANNKHC_00787 and IHANNKHC_02116 and IHANNKHC_02118) or (IHANNKHC_00787 and IHANNKHC_02116 and IHANNKHC_03363)
   MetaNetX MNXR99661

55. D-fructose transport in via proton symport (periplasm) (FRUt3)
   D-Fructose [periplasm] + H+ [periplasm] → D-Fructose [cytosol] + H+ [cytosol]
   Genes: IHANNKHC_02678
   MetaNetX MNXR99664

56. Fumarate reversible transport via symport (FUMt2r)
   Fumarate [extracellular space] + H+ [extracellular space] → Fumarate [cytosol] + H+ [cytosol]
   Genes: IHANNKHC_01339
   MetaNetX MNXR99713

57. G6P_Bt
   Beta D glucose 6 phosphate [extracellular space] ⇌ Beta D glucose 6 phosphate [cytosol]

58. Galactitol transport via PEP:Pyr PTS (GALTpts)
   Galactitol [extracellular space] + Phosphoenolpyruvate [cytosol] → Galactitol 1-phosphate [cytosol] + Pyruvate [cytosol]
   Genes: IHANNKHC_00787
   MetaNetX MNXR100018

59. D-galacturonate transport via proton symport, reversible (GALURt2r)
   D-Galacturonate [extracellular space] + H+ [extracellular space] → D-Galacturonate [cytosol] + H+ [cytosol]
   Genes: IHANNKHC_00242 or IHANNKHC_01069
   MetaNetX MNXR100020

60. D galactose transport in via proton symport (GALt2)
   D-Galactose [extracellular space] + H+ [extracellular space] → D-Galactose [cytosol] + H+ [cytosol]
   Genes: IHANNKHC_01383 or IHANNKHC_04179
   Rhea 29019, 29020; MetaNetX MNXR100026

61. D-glucosamine transport via PEP:Pyr PTS (GAMpts)
   D-Glucosamine [extracellular space] + Phosphoenolpyruvate [cytosol] → D-Glucosamine 6-phosphate [cytosol] + Pyruvate [cytosol]
   Genes: IHANNKHC_00143 or IHANNKHC_00787 or IHANNKHC_03001 or IHANNKHC_03959 or (IHANNKHC_00787 and IHANNKHC_02116)
   MetaNetX MNXR100034

62. Gamma butyrobetaine transport in via ABC system (GBBTNabc)
   ATP [cytosol] + Gamma-butyrobetaine [extracellular space] + H2O [cytosol] → ADP [cytosol] + Gamma-butyrobetaine [cytosol] + H+ [cytosol] + Phosphate [cytosol]
   Genes: IHANNKHC_00522
   MetaNetX MNXR100052

63. D gluconate transport via proton symport (GLCNt2ir)
   D Gluconate [extracellular space] + H+ [extracellular space] → D Gluconate [cytosol] + H+ [cytosol]
   Genes: IHANNKHC_02488
   Rhea 28831, 28832; MetaNetX MNXR100209

64. D-gluconate transport via proton symport, reversible (GLCNt2r)
   D-Gluconate [extracellular space] + H+ [extracellular space] → D-Gluconate [cytosol] + H+ [cytosol]
   Genes: IHANNKHC_00536 or IHANNKHC_02488
   Rhea 28831, 28832; MetaNetX MNXR100209

65. D-glucuronate transport via proton symport, reversible (GLCURt2r)
   D-Glucuronate [extracellular space] + H+ [extracellular space] → D-Glucuronate [cytosol] + H+ [cytosol]
   Genes: IHANNKHC_00242 or IHANNKHC_01069
   Rhea 28955, 28956; MetaNetX MNXR100234

66. D-glucose transport via ABC system (GLCabc), EC 3.6.3.17
   ATP [cytosol] + D-Glucose [extracellular space] + H2O [cytosol] → ADP [cytosol] + D-Glucose [cytosol] + H+ [cytosol] + Phosphate [cytosol]
   Genes: IHANNKHC_02196 or (IHANNKHC_01160 and IHANNKHC_01267 and IHANNKHC_01268) or (IHANNKHC_02196 and IHANNKHC_02197 and IHANNKHC_02200)
   MetaNetX MNXR100236

67. D-glucose transport via PEP:Pyr PTS (GLCpts)
   D-Glucose [extracellular space] + Phosphoenolpyruvate [cytosol] → D-Glucose 6-phosphate [cytosol] + Pyruvate [cytosol]
   Genes: IHANNKHC_00143 or IHANNKHC_00787 or IHANNKHC_03001 or (IHANNKHC_00787 and IHANNKHC_02891) or (IHANNKHC_00787 and IHANNKHC_03363) or (IHANNKHC_00787 and IHANNKHC_02116 and IHANNKHC_02891)
   MetaNetX MNXR100237

68. L-glutamine transport via ABC system (GLNabc), EC 3.6.3.21
   ATP [cytosol] + L-Glutamine [extracellular space] + H2O [cytosol] → ADP [cytosol] + L-Glutamine [cytosol] + H+ [cytosol] + Phosphate [cytosol]
   Genes: IHANNKHC_00284 or IHANNKHC_03916 or IHANNKHC_04004 or (IHANNKHC_00150 and IHANNKHC_03916) or (IHANNKHC_00149 and IHANNKHC_00150 and IHANNKHC_02027) or (IHANNKHC_03733 and IHANNKHC_03735 and IHANNKHC_03916)
   Rhea 29895, 29896; MetaNetX MNXR100258

69. L-glutamate transport via ABC system (GLUabc), EC 3.6.3.21
   ATP [cytosol] + L-Glutamate [extracellular space] + H2O [cytosol] → ADP [cytosol] + L-Glutamate [cytosol] + H+ [cytosol] + Phosphate [cytosol]
   Genes: IHANNKHC_00149 or IHANNKHC_00284 or IHANNKHC_03916 or IHANNKHC_04004 or (IHANNKHC_00149 and IHANNKHC_00150) or (IHANNKHC_02026 and IHANNKHC_02290)
   Rhea 29035, 29036; MetaNetX MNXR100299

70. Na+/glutamate symport (GLUt4)
   L-Glutamate [extracellular space] + Sodium [extracellular space] → L-Glutamate [cytosol] + Sodium [cytosol]
   Genes: IHANNKHC_01576
   Rhea 29031, 29032; MetaNetX MNXR100285

71. Glycerol 3 phosphate transport in via proton symport (GLY3Pt2)
   Glycerol 3-phosphate [extracellular space] + H+ [extracellular space] → Glycerol 3-phosphate [cytosol] + H+ [cytosol]
   Genes: IHANNKHC_00815
   MetaNetX MNXR100309

72. Glycine betaine transport via ABC system (GLYBabc)
   ATP [cytosol] + Glycine betaine [extracellular space] + H2O [cytosol] → ADP [cytosol] + Glycine betaine [cytosol] + H+ [cytosol] + Phosphate [cytosol]
   Genes: IHANNKHC_00522 or IHANNKHC_03910
   Rhea 32783, 32784; MetaNetX MNXR100314

73. Sn-Glycerol 3-phosphate transport via ABC system (GLYC3Pabc), EC 3.6.3.20
   ATP [cytosol] + Glycerol 3-phosphate [extracellular space] + H2O [cytosol] → ADP [cytosol] + Glycerol 3-phosphate [cytosol] + H+ [cytosol] + Phosphate [cytosol]
   Genes: IHANNKHC_01162 or IHANNKHC_02200
   Rhea 21668, 21669; MetaNetX MNXR100320

74. Glycerol-3-phosphate : phosphate antiporter (GLYC3Pt6)
   Glycerol 3-phosphate [extracellular space] + Phosphate [cytosol] → Glycerol 3-phosphate [cytosol] + Phosphate [extracellular space]
   Genes: IHANNKHC_00815
   Rhea 29015, 29016; MetaNetX MNXR100321

75. Gly-Cys ABC transporters (GLYCYSabc)
   ATP [cytosol] + Gly-Cys [extracellular space] + H2O [cytosol] → ADP [cytosol] + Gly-Cys [cytosol] + Phosphate [cytosol]

76. Dipeptide transport via ABC system gly-gln (GLYGLNtr)
   ATP [cytosol] + Gly-Gln [extracellular space] + H2O [cytosol] → ADP [cytosol] + Gly-Gln [cytosol] + H+ [cytosol] + Phosphate [cytosol]

77. Gly-Leu ABC transporters (GLYLEUtr)
   ATP [cytosol] + Gly-Leu [extracellular space] + H2O [cytosol] → ADP [cytosol] + Gly-Leu [cytosol] + Phosphate [cytosol]

78. Dipeptide transport via ABC system gly-met (GLYMETtr)
   ATP [cytosol] + Gly-Met [extracellular space] + H2O [cytosol] → ADP [cytosol] + Gly-Met [cytosol] + H+ [cytosol] + Phosphate [cytosol]

79. Gly-Phe ABC transporters (GLYPHEtr)
   ATP [cytosol] + Gly-Phe [extracellular space] + H2O [cytosol] → ADP [cytosol] + Gly-Phe [cytosol] + Phosphate [cytosol]

80. Gly-Try ABC transporters (GLYTYRabc)
   ATP [cytosol] + Gly-Tyr [extracellular space] + H2O [cytosol] → ADP [cytosol] + Gly-Tyr [cytosol] + Phosphate [cytosol]

81. Glycine transport via ABC system (GLYabcpp)
   ATP [cytosol] + Glycine [periplasm] + H2O [cytosol] → ADP [cytosol] + Glycine [cytosol] + H+ [cytosol] + Phosphate [cytosol]
   Genes: IHANNKHC_00150 and IHANNKHC_04501
   MetaNetX MNXR100367

82. Glutathione transport (GTHRDt2_1)
   ATP [cytosol] + Reduced glutathione [extracellular space] + H2O [cytosol] → ADP [cytosol] + Reduced glutathione [cytosol] + H+ [cytosol] + Phosphate [cytosol]
   Genes: IHANNKHC_00917 or (IHANNKHC_00149 and IHANNKHC_03386) or (IHANNKHC_00286 and IHANNKHC_03386) or (IHANNKHC_00502 and IHANNKHC_00917) or (IHANNKHC_00914 and IHANNKHC_00917) or (IHANNKHC_00502 and IHANNKHC_00914 and IHANNKHC_00917)

83. L-gulonate transport (GULNLtex)
   L-gulonate [extracellular space] ⇌ L-gulonate [periplasm]
   Genes: IHANNKHC_00311 or IHANNKHC_02286 or IHANNKHC_02704
   MetaNetX MNXR100474

84. H2s transport (diffusion) (H2St1)
   Hydrogen sulfide [cytosol] ⇌ Hydrogen sulfide [extracellular space]
   Genes: none (spontaneous)
   MetaNetX MNXR100494

85. Hexadecanoate transport via proton symport (HDCAt2pp)
   H+ [periplasm] + Hexadecanoate (n-C16:0) [periplasm] → H+ [cytosol] + Hexadecanoate (n-C16:0) [cytosol]
   Genes: IHANNKHC_03964
   MetaNetX MNXR100583

86. Hexanesulfonate transport via ABC system (HEXSabc)
   ATP [cytosol] + H2O [cytosol] + Hexanesulfonate [extracellular space] → ADP [cytosol] + H+ [cytosol] + Hexanesulfonate [cytosol] + Phosphate [cytosol]
   Genes: IHANNKHC_01636 and IHANNKHC_02586
   MetaNetX MNXR100620

87. Mercury transport (HGt)
   Mercury charged 2 [extracellular space] ⇌ Mercury charged 2 [cytosol]
   Rhea 32815, 32816; MetaNetX MNXR100625

88. THIA Transport (HIAt)
   3-[(3aS,4S,5R,7aS)-5-hydroxy-7a-methyl-1-oxo-octahydro-1H-indene-4-carboxylate [extracellular space] ⇌ 3-[(3aS,4S,5R,7aS)-5-hydroxy-7a-methyl-1-oxo-octahydro-1H-indene-4-carboxylate [cytosol]

89. L-histidine transport via ABC system (HISabc), EC 3.6.3.21
   ATP [cytosol] + H2O [cytosol] + L-Histidine [extracellular space] → ADP [cytosol] + H+ [cytosol] + L-Histidine [cytosol] + Phosphate [cytosol]
   Genes: IHANNKHC_00284 or IHANNKHC_00286 or IHANNKHC_03106 or IHANNKHC_03916 or IHANNKHC_04004
   Rhea 29891, 29892; MetaNetX MNXR100644

90. Hydroxymethl pyrimidine phosphate ABC transport (HMPPtr)
   4-Amino-5-hydroxymethyl-2-methylpyrimidine [extracellular space] + ATP [cytosol] + H2O [cytosol] → 4-Amino-5-hydroxymethyl-2-methylpyrimidine [cytosol] + ADP [cytosol] + H+ [cytosol] + Phosphate [cytosol]
   Genes: IHANNKHC_04280

91. Ydroxyphenylacetate transport in via proton symporter (HPACt2r)
   4-Hydroxyphenylacetate [extracellular space] + H+ [extracellular space] → 4-Hydroxyphenylacetate [cytosol] + H+ [cytosol]
   Genes: IHANNKHC_03868
   MetaNetX MNXR95020

92. Hydroquinone transport inout via proton symport (HQNt6)
   H+ [extracellular space] + Hydroquinone [extracellular space] ⇌ H+ [cytosol] + Hydroquinone [cytosol]
   MetaNetX MNXR100703

93. Indoleacetaldehyde transport  extracellular (ID3ACALDt)
   Indole 3 acetaldehyde [cytosol] ⇌ Indole 3 acetaldehyde [extracellular space]
   MetaNetX MNXR100791

94. L-isoleucine transport via ABC system (ILEabc)
   ATP [cytosol] + H2O [cytosol] + L-Isoleucine [extracellular space] → ADP [cytosol] + H+ [cytosol] + L-Isoleucine [cytosol] + Phosphate [cytosol]
   Genes: IHANNKHC_00284 or IHANNKHC_03916 or IHANNKHC_04004 or (IHANNKHC_01275 and IHANNKHC_01278)
   Rhea 29819, 29820; MetaNetX MNXR100821

95. Inositol transport in via ABC transport (INSTabc)
   ATP [cytosol] + H2O [cytosol] + Myo-Inositol [extracellular space] → ADP [cytosol] + H+ [cytosol] + Myo-Inositol [cytosol] + Phosphate [cytosol]
   Genes: IHANNKHC_03189
   MetaNetX MNXR100846

96. Inositol transport in via proton symport (INSTt2)
   H+ [extracellular space] + Myo-Inositol [extracellular space] → H+ [cytosol] + Myo-Inositol [cytosol]
   Genes: IHANNKHC_04214
   MetaNetX MNXR100841

97. Inosine transport in via proton symport (INSt2)
   H+ [extracellular space] + Inosine [extracellular space] → H+ [cytosol] + Inosine [cytosol]
   Genes: IHANNKHC_00010
   Rhea 29963, 29964; MetaNetX MNXR100850